S1SBMLmodel (Ilchaffurin/Cobrapy_analysis_internship): Boundary conditions - essential amino acids
Organism: Homo sapiens
9 reactions.

1. HIStiDF L-histidine transport via diffusion (extracellular to cytosol)
   L-Histidine [external] → L-Histidine [cytosol]

2. ILEtec L-isoleucine transport via diffusion (extracellular to cytosol)
   L-Isoleucine [external] → L-Isoleucine [cytosol]

3. LEUtec L-leucine transport via diffusion (extracellular to cytosol)
   L-Leucine [external] → L-Leucine [cytosol]

4. LYStiDF L-lysine transport via diffusion (extracellular to cytosol)
   L-Lysine [external] → L-Lysine [cytosol]

5. METtec L-methionine transport via diffusion (extracellular to cytosol)
   L-Methionine [external] → L-Methionine [cytosol]

6. PHEtec L-phenylalanine transport via diffusion (extracellular to cytosol)
   L-Phenylalanine [external] → L-Phenylalanine [cytosol]

7. r2534 L-threonine transport
   L-Threonine [external] → L-Threonine [cytosol]

8. TRPt L-tryptophan transport
   L-Tryptophan [external] → L-Tryptophan [cytosol]

9. VALtec L-valine transport via diffusion (extracellular to cytosol)
   L-Valine [external] → L-Valine [cytosol]